Purine catabolism in Ruminococcus champanellensis 18P13
Subsystem of AGORA 1.03 Ruminococcus champanellensis 18P13, a genome-scale metabolic model of Ruminococcus champanellensis 18P13. It holds 11 reactions and 3 genes.

1. 5aizc decarboxylase
   5-amino-1-(5-phospho-D-ribosyl)imidazole-4-carboxylate + H+ -> 5-amino-1-(5-phospho-D-ribosyl)imidazole + CO2  (cytosol)
   Genes: 213810.4.peg.1756

2. R06605 (unclear reaction, KEGG)
   5-Hydroxy-2-oxo-4-ureido-2,5-dihydro-1H-imidazole-5-carboxylate + H+ -> (R)-Allantoin + CO2  (cytosol)

3. 2-oxo-4-hydroxy-4-carboxy-5-ureidoimidazoline decarboxylase
   5-Hydroxy-2-oxo-4-ureido-2,5-dihydro-1H-imidazole-5-carboxylate + H+ -> Allantoin + CO2  (cytosol)

4. RE3352C
   5-Hydroxyisourate + H2O <-> Allantoin + CO2  (cytosol)

5. 5-Nucleotidase (IMP), EC 3.1.3.5, 3.1.3.99
   H2O + IMP -> Inosine + phosphate  (cytosol)

6. Purine-Nucleoside Phosphorylase (Inosine), EC 2.4.2.1, 2.4.2.15
   Inosine + phosphate <-> Hypoxanthine + alpha-D-Ribose 1-phosphate  (cytosol)
   Genes: 213810.4.peg.2259

7. Purine-Nucleoside Phosphorylase (Deoxyinosine), EC 2.4.2.1, 2.4.2.4
   Deoxyinosine + phosphate <-> 2-Deoxy-D-ribose 1-phosphate + Hypoxanthine  (cytosol)
   Genes: 213810.4.peg.2259

8. Purine-Nucleoside Phosphorylase (Deoxyadenosine), EC 2.4.2.1
   2-deoxyadenosine + phosphate <-> 2-Deoxy-D-ribose 1-phosphate + Adenine  (cytosol)
   Genes: 213810.4.peg.2259

9. Purine-Nucleoside Phosphorylase (Deoxyguanosine), EC 2.4.2.1, 2.4.2.4
   Deoxyguanosine + phosphate <-> 2-Deoxy-D-ribose 1-phosphate + Guanine  (cytosol)
   Genes: 213810.4.peg.2259

10. Purine-Nucleoside Phosphorylase (Guanosine), EC 2.4.2.1, 2.4.2.15
   Guanosine + phosphate <-> Guanine + alpha-D-Ribose 1-phosphate  (cytosol)
   Genes: 213810.4.peg.2259

11. Xanthine phosphoribosyltransferase, reversible
   Diphosphate + Xanthosine 5-phosphate <-> 5-Phospho-alpha-D-ribose 1-diphosphate + Xanthine  (cytosol)
   Genes: 213810.4.peg.1524